Lactobacillus paracasei subsp. tolerans DSM 20258 (Tjmoutinho/Lactobacillus): Atrazine degradation
Organism: Lacticaseibacillus paracasei subsp. tolerans DSM 20258
4 reactions and 2 genes.
The model file names no subsystems; reactions are grouped by the subsystem or pathway that their identifiers have in BiGG, VMH, KEGG or MetaCyc, so a group may be only a fragment of its pathway.

reaction | equation | compartment | EC | gene rule | PMID
rxn04779_c: rxn04779 | H2O + H+ + Cyromazine <=> NH3 + N-Cyclopropylammeline | cytosol | 3.5.4.- | 1423830_._3_._peg_._815 | -
rxn04780_c: rxn04780 | H2O + H+ + N-Cyclopropylammeline <=> NH3 + N-Cyclopropylammelide | cytosol | 3.5.4.- | 1423830_._3_._peg_._815 | -
rxn04781_c: rxn04781 | H2O + H+ + N-Cyclopropylammelide <=> Cyanuric acid + Cyclopropylamine | cytosol | 3.5.4.- | 1423830_._3_._peg_._815 | -
rxn03849_c: biuret amidohydrolase | H2O + Biuret <=> NH3 + Allophanate | cytosol | 3.5.1.84 | 1423830_._3_._peg_._392 | -

Genes: 1423830_._3_._peg_._815, 1423830_._3_._peg_._392